A KEGG organism pathway
Organism: Xanthomonas citri subsp. citri Aw12879 (Prokaryotes > Bacteria > other Gammaproteobacteria > Xanthomonas)
Projected from a reference pathway through KEGG orthologs, so not all of it need apply to this organism.

[Reaction sequence 1]
Step 1: Pimeloyl-[acyl-carrier protein] => 8-Amino-7-oxononanoate. Pimeloyl-[acyl-carrier protein] + L-Alanine <=> 8-Amino-7-oxononanoate + Acyl-carrier protein + CO2 (R10124, EC 2.3.1.47). Catalysed by 8-amino-7-oxononanoate synthase: bioF (XCAW_00794).
Step 2: New starting compound: Pimeloyl-CoA => 8-Amino-7-oxononanoate. Pimeloyl-CoA + L-Alanine <=> 8-Amino-7-oxononanoate + CoA + CO2 (R03210, EC 2.3.1.47). Catalysed by 8-amino-7-oxononanoate synthase: bioF.
Step 3: 8-Amino-7-oxononanoate => 7,8-Diaminononanoate. S-Adenosyl-L-methionine + 8-Amino-7-oxononanoate <=> S-Adenosyl-4-methylthio-2-oxobutanoate + 7,8-Diaminononanoate (R03231, EC 2.6.1.62). Catalysed by adenosylmethionine---8-amino-7-oxononanoate aminotransferase: bioA (XCAW_03354).
Step 4: 7,8-Diaminononanoate => Dethiobiotin. ATP + 7,8-Diaminononanoate + CO2 <=> ADP + Orthophosphate + Dethiobiotin (R03182, EC 6.3.3.3). Catalysed by dethiobiotin synthetase: bioD (XCAW_04318).
Step 5: Dethiobiotin => Biotin. Dethiobiotin + Sulfur donor + 2 S-Adenosyl-L-methionine + 2 e- + 2 H+ <=> Biotin + 2 L-Methionine + 2 5'-Deoxyadenosine (R01078, EC 2.8.1.6). Catalysed by biotin synthase: bioB (XCAW_00796).

[Reaction sequence 2 (genes listed for only part of it)]
Step 1: Malonyl-[acyl-carrier protein] => Malonyl-[acp] methyl ester. S-Adenosyl-L-methionine + Malonyl-[acyl-carrier protein] <=> S-Adenosyl-L-homocysteine + Malonyl-[acp] methyl ester (R09543, EC 2.1.1.197). Catalysed by malonyl-CoA O-methyltransferase: smtA (XCAW_00790), smtA (XCAW_02374).
Step 2: Malonyl-[acp] methyl ester => 3-Ketoglutaryl-[acp] methyl ester. Malonyl-[acp] methyl ester + Malonyl-[acyl-carrier protein] <=> 3-Ketoglutaryl-[acp] methyl ester + CO2 + Acyl-carrier protein (R10115, EC 2.3.1.179, 2.3.1.41). Catalysed by 3-oxoacyl-[acyl-carrier-protein] synthase I: fabB (XCAW_00214), fabB (XCAW_04326); 3-oxoacyl-[acyl-carrier-protein] synthase II: fabB (XCAW_01229).
Step 3: 3-Ketoglutaryl-[acp] methyl ester => 3-Hydroxyglutaryl-[acp] methyl ester. 3-Ketoglutaryl-[acp] methyl ester + NADPH + H+ <=> 3-Hydroxyglutaryl-[acp] methyl ester + NADP+ (R10116, EC 1.1.1.100). Catalysed by 3-oxoacyl-[acyl-carrier protein] reductase: fabG (XCAW_00209), XCAW_00471, fabG (XCAW_00791), fabG (XCAW_01227).
Step 4: 3-Hydroxyglutaryl-[acp] methyl ester => Enoylglutaryl-[acp] methyl ester. 3-Hydroxyglutaryl-[acp] methyl ester <=> Enoylglutaryl-[acp] methyl ester + H2O (R10117, EC 4.2.1.59). Catalysed by 3-hydroxyacyl-[acyl-carrier-protein] dehydratase: fabA (XCAW_02934).
Step 5: Enoylglutaryl-[acp] methyl ester => Glutaryl-[acp] methyl ester. Reaction R10118. No gene is listed for this step.
Step 6: Glutaryl-[acp] methyl ester => 3-Ketopimeloyl-[acp] methyl ester. Glutaryl-[acp] methyl ester + Malonyl-[acyl-carrier protein] <=> 3-Ketopimeloyl-[acp] methyl ester + CO2 + Acyl-carrier protein (R10119, EC 2.3.1.179, 2.3.1.41). Catalysed by 3-oxoacyl-[acyl-carrier-protein] synthase I: fabB; 3-oxoacyl-[acyl-carrier-protein] synthase II: fabB.
Step 7: 3-Ketopimeloyl-[acp] methyl ester => 3-Hydroxypimeloyl-[acp] methyl ester. 3-Ketopimeloyl-[acp] methyl ester + NADPH + H+ <=> 3-Hydroxypimeloyl-[acp] methyl ester + NADP+ (R10120, EC 1.1.1.100). Catalysed by 3-oxoacyl-[acyl-carrier protein] reductase: fabG, XCAW_00471.
Step 8: 3-Hydroxypimeloyl-[acp] methyl ester => Enoylpimeloyl-[acp] methyl ester. 3-Hydroxypimeloyl-[acp] methyl ester <=> Enoylpimeloyl-[acp] methyl ester + H2O (R10121, EC 4.2.1.59). Catalysed by 3-hydroxyacyl-[acyl-carrier-protein] dehydratase: fabA.
Step 9: Enoylpimeloyl-[acp] methyl ester => Pimeloyl-[acyl-carrier protein] methyl ester. Reaction R10122. No gene is listed for this step.
Step 10: Pimeloyl-[acyl-carrier protein] methyl ester => Pimeloyl-[acyl-carrier protein]. Pimeloyl-[acyl-carrier protein] methyl ester + H2O <=> Pimeloyl-[acyl-carrier protein] + Methanol (R09725, EC 3.1.1.85). Catalysed by pimeloyl-[acyl-carrier protein] methyl ester esterase: bioH (XCAW_00792).

[Further reactions]
* 8-Amino-7-(carboxyamino)nonanoate => Dethiobiotin. 8-Amino-7-(carboxyamino)nonanoate + ATP <=> Dethiobiotin + ADP + Orthophosphate (R12934, EC 6.3.3.3). Catalysed by dethiobiotin synthetase: bioD.
* Biotin => Biotinyl-5'-AMP. ATP + Biotin <=> Diphosphate + Biotinyl-5'-AMP (R01074, EC 6.3.4.15). Catalysed by BirA family transcriptional regulator, biotin operon repressor / biotin---[acetyl-CoA-carboxylase] ligase: birA (XCAW_00283).
* Biotinyl-5'-AMP => Holo-[carboxylase]. Biotinyl-5'-AMP + Apo-[carboxylase] <=> AMP + Holo-[carboxylase] (R05145, EC 6.3.4.15). Catalysed by BirA family transcriptional regulator, biotin operon repressor / biotin---[acetyl-CoA-carboxylase] ligase: birA.

Name of this pathway: Biotin metabolism - Xanthomonas citri subsp. citri Aw12879
KEGG pathway xci00780
Class: Metabolism > Metabolism of cofactors and vitamins

[Modules complete in this genome]
* Biotin biosynthesis, pimeloyl-ACP/CoA => biotin (M00123)
